GCA_000165735.1 (dienerlab/2026_strain_course): odd iso-branched-chain fatty acid biosynthesis
Organism: an organism or community that the file does not name
68 reactions and 7 genes.

- 2-Oxoglutarate + L-Leucine ⇌ L-Glutamate + 4MOP in the cytosol. L-Leucine:2-oxoglutarate aminotransferase (EC 2.6.1.6, 2.6.1.42), no gene assigned.
- 2-Oxoglutarate + L-Valine ⇌ L-Glutamate + 3-Methyl-2-oxobutanoate in the cytosol. L-Valine:2-oxoglutarate aminotransferase (EC 2.6.1.6, 2.6.1.42), no gene assigned.
- 2-Oxoglutarate + L-Isoleucine ⇌ L-Glutamate + 3MOP in the cytosol. L-Isoleucine:2-oxoglutarate aminotransferase (EC 2.6.1.6, 2.6.1.42), no gene assigned.
- NAD + CoA + 3MOP → CO2 + NADH + 2-Methylbutyryl-CoA in the cytosol. (S)-3-methyl-2-oxopentanoate:NAD+ 2-oxidoreductase (CoA-methylbutanoylating) (EC 1.2.1.25), no gene assigned.
- NAD + CoA + 3-Methyl-2-oxobutanoate → CO2 + NADH + Isobutyryl-CoA in the cytosol. 3-methyl-2-oxobutanoate:NAD+ oxidoreductase (CoA-mehtylpropanoylating) (EC 1.2.1.25), no gene assigned.
- NAD + CoA + 4MOP → CO2 + NADH + Isovaleryl-CoA in the cytosol. 4-methyl-2-oxopentanoate:NAD+ oxidoreductase (CoA-mehtylpropanoylating) (EC 1.2.1.25), no gene assigned.
- H+ + NADH + But-2-enoyl-[acyl-carrier protein] → NAD + Butyryl-ACP in the cytosol. Butyryl-[acyl-carrier protein]:malonyl-CoA C-acyltransferase(decarboxylating, oxoacyl- and enoyl-reducing) (EC 2.3.1.85, 2.3.1.86), encoded by GL538208_1_295.
- H+ + Butyryl-ACP + Malonyl-acyl-carrierprotein- → CO2 + 3-Oxohexanoyl-[acp] + ACP in the cytosol. butyryl-[acyl-carrier protein]:malonyl-[acyl-carrier-protein] C-acyltransferase (decarboxylating) (EC 2.3.1.179, 2.3.1.41), encoded by GL538181_1_27 or GL538181_1_30 or GL538181_1_32 or GL538208_1_295.
- NADP + D-3-Hydroxyhexanoyl-[acp] ⇌ H+ + NADPH + 3-Oxohexanoyl-[acp] in the cytosol. (3R)-3-Hydroxyhexanoyl-[acyl-carrier-protein]:NADP+ oxidoreductase (EC 1.1.1.100), encoded by GL538181_1_30 or GL538208_1_295.
- H+ + NADH + (2E)-Dodecenoyl-[acp] → NAD + Dodecanoyl-ACP in the cytosol. Dodecanoyl-[acyl-carrier protein]:malonyl-CoA C-acyltransferase(decarboxylating, oxoacyl- and enoyl-reducing) (EC 2.3.1.85, 2.3.1.86), encoded by GL538208_1_295.
- H+ + Dodecanoyl-ACP + Malonyl-acyl-carrierprotein- → CO2 + 3-oxotetradecanoyl-acp + ACP in the cytosol. dodecanoyl-[acyl-carrier-protein]:malonyl-[acyl-carrier-protein] C-acyltransferase (decarboxylating) (EC 2.3.1.179, 2.3.1.41), encoded by GL538181_1_27 or GL538181_1_30 or GL538181_1_32 or GL538208_1_295.
- NADP + HMA ⇌ H+ + NADPH + 3-oxotetradecanoyl-acp in the cytosol. (3R)-3-Hydroxytetradecanoyl-[acyl-carrier-protein]:NADP+ oxidoreductase (EC 1.1.1.100), encoded by GL538181_1_30 or GL538208_1_295.
- H2O + Dodecanoyl-ACP → H+ + ACP + ddca in the cytosol. Dodecanoyl-[acyl-carrier-protein] hydrolase (EC 3.1.2.21), encoded by GL538177_1_77 or GL538208_1_280 or GL538208_1_95.
- D-3-Hydroxyhexanoyl-[acp] ⇌ H2O + (2E)-Hexenoyl-[acp] in the cytosol. (3R)-3-Hydroxybutanoyl-[acyl-carrier-protein] hydro-lyase (EC 2.3.1.85, 2.3.1.86), encoded by GL538181_1_30 or GL538208_1_295.
- H+ + NADH + (2E)-Hexenoyl-[acp] → NAD + Hexanoyl-ACP in the cytosol. Hexanoyl-[acyl-carrier protein]:malonyl-CoA C-acyltransferase(decarboxylating, oxoacyl- and enoyl-reducing) (EC 2.3.1.85, 2.3.1.86), encoded by GL538208_1_295.
- H+ + Hexanoyl-ACP + Malonyl-acyl-carrierprotein- → CO2 + 3-oxooctanoyl-acp + ACP in the cytosol. hexanoyl-[acyl-carrier protein]:malonyl-[acyl-carrier-protein] C-acyltransferase (decarboxylating) (EC 2.3.1.179, 2.3.1.41), encoded by GL538181_1_27 or GL538181_1_30 or GL538181_1_32 or GL538208_1_295.
- NADP + (R)-3-Hydroxyoctanoyl-[acyl-carrier protein] ⇌ H+ + NADPH + 3-oxooctanoyl-acp in the cytosol. (3R)-3-Hydroxyoctanoyl-[acyl-carrier-protein]:NADP+ oxidoreductase (EC 1.1.1.100), encoded by GL538181_1_30 or GL538208_1_295.
- H+ + NADPH + (2E)-Hexenoyl-[acp] → NADP + Hexanoyl-ACP in the cytosol. Hexanoyl-[acyl-carrier protein]:oxoacyl- and enoyl-reducing and thioester-hydrolysing) (EC 2.3.1.85, 2.3.1.86), encoded by GL538208_1_295.
- R-3-hydroxypalmitoyl-acyl-carrierprotein- ⇌ H2O + (2E)-Hexadecenoyl-[acp] in the cytosol. (3R)-3-Hydroxypalmitoyl-[acyl-carrier-protein] hydro-lyase (EC 2.3.1.85, 2.3.1.86), encoded by GL538181_1_30 or GL538208_1_295.
- H+ + NADH + (2E)-Hexadecenoyl-[acp] → NAD + hexadecanoyl-acp in the cytosol. Hexadecanoyl-[acyl-carrier protein]:malonyl-CoA C-acyltransferase(decarboxylating, oxoacyl- and enoyl-reducing) (EC 2.3.1.85, 2.3.1.86), encoded by GL538208_1_295.
- H+ + NADPH + (2E)-Hexadecenoyl-[acp] → NADP + hexadecanoyl-acp in the cytosol. Hexadecanoyl-[acyl-carrier protein:malonyl-CoA C-acyltransferase(decarboxylating, oxoacyl- and enoyl-reducing and thioester-hydrolysing) (EC 2.3.1.85, 2.3.1.86), encoded by GL538208_1_295.
- (R)-3-Hydroxyoctanoyl-[acyl-carrier protein] → H2O + (2E)-Octenoyl-[acp] in the cytosol. (3R)-3-Hydroxybutanoyl-[acyl-carrier-protein] hydro-lyase (EC 2.3.1.85, 2.3.1.86), encoded by GL538181_1_30 or GL538208_1_295.
- H+ + NADH + (2E)-Octenoyl-[acp] → NAD + Octanoyl-ACP in the cytosol. Octanoyl-[acyl-carrier protein]:malonyl-CoA C-acyltransferase(decarboxylating, oxoacyl- and enoyl-reducing) (EC 2.3.1.85, 2.3.1.86), encoded by GL538208_1_295.
- H+ + Octanoyl-ACP + Malonyl-acyl-carrierprotein- → CO2 + 3-oxodecanoyl-acp + ACP in the cytosol. Octanoyl-[acyl-carrier protein]:malonyl-[acyl-carrier-protein] C-acyltransferase (decarboxylating) (EC 2.3.1.179, 2.3.1.41), encoded by GL538181_1_27 or GL538181_1_30 or GL538181_1_32 or GL538208_1_295.
- H+ + NADPH + 3-oxodecanoyl-acp → NADP + (R)-3-Hydroxydecanoyl-[acyl-carrier protein] in the cytosol. (3R)-3-Hydroxydecanoyl-[acyl-carrier-protein]:NADP+ oxidoreductase (EC 1.1.1.100), encoded by GL538181_1_30 or GL538208_1_295.
- (R)-3-Hydroxydecanoyl-[acyl-carrier protein] ⇌ H2O + (2E)-Decenoyl-[acp] in the cytosol. (3R)-3-Hydroxybutanoyl-[acyl-carrier-protein] hydro-lyase (EC 2.3.1.85, 2.3.1.86), encoded by GL538181_1_30 or GL538208_1_295.
- H+ + NADH + (2E)-Decenoyl-[acp] → NAD + Decanoyl-ACP in the cytosol. Decanoyl-[acyl-carrier protein]:malonyl-CoA C-acyltransferase(decarboxylating, oxoacyl- and enoyl-reducing) (EC 2.3.1.85, 2.3.1.86), encoded by GL538208_1_295.
- H+ + Decanoyl-ACP + Malonyl-acyl-carrierprotein- → CO2 + 3-oxododecanoyl-acp + ACP in the cytosol. Decanoyl-[acyl-carrier protein]:malonyl-[acyl-carrier-protein] C-acyltransferase (decarboxylating) (EC 2.3.1.179, 2.3.1.41), encoded by GL538181_1_27 or GL538181_1_30 or GL538181_1_32 or GL538208_1_295.
- NADP + D-3-Hydroxydodecanoyl-[acp] ⇌ H+ + NADPH + 3-oxododecanoyl-acp in the cytosol. (3R)-3-Hydroxydodecanoyl-[acyl-carrier-protein]:NADP+ oxidoreductase (EC 1.1.1.100), encoded by GL538181_1_30 or GL538208_1_295.
- H2O + Decanoyl-ACP → H+ + ACP + Decanoate in the cytosol. fatty-acyl-ACP hydrolase (EC 3.1.2.14), no gene assigned.
- H+ + NADPH + (2E)-Decenoyl-[acp] → NADP + Decanoyl-ACP in the cytosol. Decanoyl-[acyl-carrier protein]:malonyl-CoA C-acyltransferase(decarboxylating, oxoacyl- and enoyl-reducing and thioester-hydrolysing) (EC 2.3.1.85, 2.3.1.86), encoded by GL538208_1_295.
- H2O + Octanoyl-ACP → H+ + ACP + octanoate in the cytosol. fatty-acyl-ACP hydrolase (EC 3.1.2.14), no gene assigned.
- H+ + NADPH + (2E)-Octenoyl-[acp] → NADP + Octanoyl-ACP in the cytosol. Octanoyl-[acyl-carrier protein]:malonyl-CoA C-acyltransferase(decarboxylating, oxoacyl- and enoyl-reducing and thioester-hydrolysing) (EC 2.3.1.85, 2.3.1.86), encoded by GL538208_1_295.
- HMA ⇌ H2O + (2E)-Tetradecenoyl-[acp] in the cytosol. (3R)-3-Hydroxypalmitoyl-[acyl-carrier-protein] hydro-lyase (EC 2.3.1.85, 2.3.1.86), encoded by GL538181_1_30 or GL538208_1_295.
- H+ + NADH + (2E)-Tetradecenoyl-[acp] → NAD + Myristoyl-ACP in the cytosol. Tetradecanoyl-[acyl-carrier protein]:malonyl-CoA C-acyltransferase(decarboxylating, oxoacyl- and enoyl-reducing) (EC 2.3.1.85, 2.3.1.86), encoded by GL538208_1_295.
- H+ + Myristoyl-ACP + Malonyl-acyl-carrierprotein- → CO2 + 3-oxohexadecanoyl-acp + ACP in the cytosol. Tetradecanoyl-[acyl-carrier protein]:malonyl-[acyl-carrier-protein] C-acyltransferase (decarboxylating) (EC 2.3.1.179, 2.3.1.41), encoded by GL538181_1_27 or GL538181_1_30 or GL538181_1_32 or GL538208_1_295.
- NADP + R-3-hydroxypalmitoyl-acyl-carrierprotein- ⇌ H+ + NADPH + 3-oxohexadecanoyl-acp in the cytosol. (3R)-3-Hydroxypalmitoyl-[acyl-carrier-protein]:NADP+ oxidoreductase (EC 1.1.1.100), encoded by GL538181_1_30 or GL538208_1_295.
- H2O + Myristoyl-ACP → H+ + ACP + Myristic acid in the cytosol. fatty-acyl-ACP hydrolase (EC 3.1.2.14), no gene assigned.
- H+ + NADPH + (2E)-Tetradecenoyl-[acp] → NADP + Myristoyl-ACP in the cytosol. Tetradecanoyl-[acyl-carrier protein]:malonyl-CoA C-acyltransferase(decarboxylating, oxoacyl- and enoyl-reducing and thioester-hydrolysing) (EC 2.3.1.85, 2.3.1.86), encoded by GL538208_1_295.
- NADP + (R)-3-Hydroxybutanoyl-[acyl-carrier protein] ⇌ H+ + NADPH + Acetoacetyl-ACP in the cytosol. (3R)-3-Hydroxybutanoyl-[acyl-carrier protein]:NADP+ oxidoreductase (EC 1.1.1.100), encoded by GL538181_1_30 or GL538208_1_295.
- H+ + Malonyl-acyl-carrierprotein- + Acetyl-ACP → CO2 + Acetoacetyl-ACP + ACP in the cytosol. Acyl-[acyl-carrier-protein]:malonyl-[acyl-carrier-protein] C-acyltransferase (decarboxylating) (EC 2.3.1.179, 2.3.1.41), encoded by GL538181_1_27 or GL538181_1_30 or GL538181_1_32 or GL538208_1_295.
- H+ + NADPH + (2E)-Dodecenoyl-[acp] → NADP + Dodecanoyl-ACP in the cytosol. Dodecanoyl-[acyl-carrier protein]: malonyl-CoA C-acyltransferase(decarboxylating, oxoacyl- and enoyl-reducing and thioester-hydrolysing) (EC 2.3.1.85, 2.3.1.86), encoded by GL538208_1_295.
- H+ + NADPH + 4-methyl-3-oxo-hexanoyl-ACP ⇌ NADP + 4-methyl-3-hydroxy-hexanoyl-ACP in the cytosol. 4-methyl-3-oxo-hexanoyl-ACP:NADP+ oxidoreductase (EC 1.1.1.100), encoded by GL538181_1_30.
- H+ + NADPH + 6-methyl-3-oxo-octanoyl-ACP ⇌ NADP + 6-methyl-3-hydroxy-octanoyl-ACP in the cytosol. 6-methyl-3-oxo-octanoyl-ACP:NADP+ oxidoreductase (EC 1.1.1.100), encoded by GL538181_1_30.
- H+ + NADPH + 8-methyl-3-oxo-decanoyl-ACP ⇌ NADP + 8-methyl-3-hydroxy-decanoyl-ACP in the cytosol. 8-methyl-3-oxo-decanoyl-ACP:NADP+ oxidoreductase (EC 1.1.1.100), encoded by GL538181_1_30.
- H+ + NADPH + 10-methyl-3-oxo-dodecanoyl-ACP ⇌ NADP + 10-methyl-3-hydroxy-dodecanoyl-ACP in the cytosol. 10-methyl-3-oxo-dodecanoyl-ACP:NADP+ oxidoreductase (EC 1.1.1.100), encoded by GL538181_1_30.
- H+ + NADPH + 12-methyl-3-oxo-tetra-decanoyl-ACP ⇌ NADP + 12-methyl-3-hydroxy-tetra-decanoyl-ACP in the cytosol. 12-methyl-3-oxo-tetra-decanoyl-ACP:NADP+ oxidoreductase (EC 1.1.1.100), encoded by GL538181_1_30.
- H+ + NADPH + 14-methyl-3-oxo-hexa-decanoyl-ACP ⇌ NADP + 14-methyl-3-hydroxy-hexa-decanoyl-ACP in the cytosol. 14-methyl-3-oxo-hexa-decanoyl-ACP:NADP+ oxidoreductase (EC 1.1.1.100), encoded by GL538181_1_30.
- H+ + NADPH + 5-methyl-3-oxo-hexanoyl-ACP ⇌ NADP + 5-methyl-3-hydroxy-hexanoyl-ACP in the cytosol. 5-methyl-3-oxo-hexanoyl-ACP:NADP+ oxidoreductase (EC 1.1.1.100), encoded by GL538181_1_30.
- H+ + NADPH + 7-methyl-3-oxo-octanoyl-ACP ⇌ NADP + 7-methyl-3-hydroxy-octanoyl-ACP in the cytosol. 7-methyl-3-oxo-octanoyl-ACP:NADP+ oxidoreductase (EC 1.1.1.100), encoded by GL538181_1_30.
- H+ + NADPH + 9-methyl-3-oxo-decanoyl-ACP ⇌ NADP + 9-methyl-3-hydroxy-decanoyl-ACP in the cytosol. 9-methyl-3-oxo-decanoyl-ACP:NADP+ oxidoreductase (EC 1.1.1.100), encoded by GL538181_1_30.
- H+ + NADPH + 11-methyl-3-oxo-dodecanoyl-ACP ⇌ NADP + 11-methyl-3-hydroxy-dodecanoyl-ACP in the cytosol. 11-methyl-3-oxo-dodecanoyl-ACP:NADP+ oxidoreductase (EC 1.1.1.100), encoded by GL538181_1_30.
- H+ + NADPH + 13-methyl-3-oxo-tetra-decanoyl-ACP ⇌ NADP + 13-methyl-3-hydroxy-tetra-decanoyl-ACP in the cytosol. 13-methyl-3-oxo-tetra-decanoyl-ACP:NADP+ oxidoreductase (EC 1.1.1.100), encoded by GL538181_1_30.
- H+ + NADPH + 15-methyl-3-oxo-hexa-decanoyl-ACP ⇌ NADP + 15-methyl-3-hydroxy-hexa-decanoyl-ACP in the cytosol. 15-methyl-3-oxo-hexa-decanoyl-ACP:NADP+ oxidoreductase (EC 1.1.1.100), encoded by GL538181_1_30.
- H+ + NADPH + 4-methyl-3-oxo-pentanoyl-ACP ⇌ NADP + 4-methyl-3-hydroxy-pentanoyl-ACP in the cytosol. 4-methyl-3-oxo-pentanoyl-ACP:NADP+ oxidoreductase (EC 1.1.1.100), encoded by GL538181_1_30.
- H+ + NADPH + 6-methyl-3-oxo-heptanoyl-ACP ⇌ NADP + 6-methyl-3-hydroxy-heptanoyl-ACP in the cytosol. 6-methyl-3-oxo-heptanoyl-ACP:NADP+ oxidoreductase (EC 1.1.1.100), encoded by GL538181_1_30.
- H+ + NADPH + 8-methyl-3-oxo-nonanoyl-ACP ⇌ NADP + 8-methyl-3-hydroxy-nonanoyl-ACP in the cytosol. 8-methyl-3-oxo-nonanoyl-ACP:NADP+ oxidoreductase (EC 1.1.1.100), encoded by GL538181_1_30.
- H+ + NADPH + 10-methyl-3-oxo-undecanoyl-ACP ⇌ NADP + 10-methyl-3-hydroxy-undecanoyl-ACP in the cytosol. 10-methyl-3-oxo-undecanoyl-ACP:NADP+ oxidoreductase (EC 1.1.1.100), encoded by GL538181_1_30.
- H+ + NADPH + 12-methyl-3-oxo-tridecanoyl-ACP ⇌ NADP + 12-methyl-3-hydroxy-tridecanoyl-ACP in the cytosol. 12-methyl-3-oxo-tridecanoyl-ACP:NADP+ oxidoreductase (EC 1.1.1.100), encoded by GL538181_1_30.
- H+ + NADPH + 14-methyl-3-oxo-pentadecanoyl-ACP ⇌ NADP + 14-methyl-3-hydroxy-pentadecanoyl-ACP in the cytosol. 14-methyl-3-oxo-pentadecanoyl-ACP:NADP+ oxidoreductase (EC 1.1.1.100), encoded by GL538181_1_30.
- H+ + NADPH + 3-Oxooctodecanoyl-ACP ⇌ NADP + 3-Hydroxyoctodecanoyl-ACP in the cytosol. 3-Hydroxyoctodecanoyl-ACP:NADP+ oxidoreductase (EC 1.1.1.100), encoded by GL538181_1_30.
- H+ + NADPH + 3-oxo-cis-dodec-5-enoyl-[acyl-carrier protein] ⇌ NADP + (R)-3-hydroxy-cis-dodec-5-enoyl-[acyl-carrier protein] in the cytosol. 3-oxoacyl-[acyl-carrier-protein] reductase (n-C12:1) (EC 1.1.1.100), encoded by GL538181_1_30.
- H+ + NADPH + 3-oxo-cis-myristol-7-eoyl-[acyl-carrier protein] ⇌ NADP + (R)-3-hydroxy-cis-myristol-7-eoyl-[acyl-carrier protein] in the cytosol. 3-oxoacyl-[acyl-carrier-protein] reductase (n-C14:1) (EC 1.1.1.100), encoded by GL538181_1_30.
- H+ + NADPH + 3-oxo-cis-palm-9-eoyl-[acyl-carrier protein] ⇌ NADP + (R)-3-hydroxy-cis-palm-9-eoyl-[acyl-carrier protein] in the cytosol. 3-oxoacyl-[acyl-carrier-protein] reductase (n-C16:1) (EC 1.1.1.100), encoded by GL538181_1_30.
- H+ + NADPH + 3-Oxooctadecanoyl-[acyl-carrier protein] ⇌ NADP + R-3-Hydroxyoctadecanoyl-acyl-carrierprotein- in the cytosol. 3-oxoacyl-[acyl-carrier-protein] reductase (n-C18:0) (EC 1.1.1.100), encoded by GL538181_1_30.
- H+ + NADPH + 3-oxo-cis-vacc-11-enoyl-[acyl-carrier protein] ⇌ NADP + (R)-3-hydroxy-cis-vacc-11-enoyl-[acyl-carrier protein] in the cytosol. 3-oxoacyl-[acyl-carrier-protein] reductase (n-C18:1) (EC 1.1.1.100), encoded by GL538181_1_30.
- H2O + Octadecanoyl-ACP → H+ + ACP + ocdca in the cytosol. fatty-acyl-ACP hydrolase (EC 3.1.2.14), no gene assigned.
- H2O + Stearoyl-[acyl-carrier protein] → H+ + ACP + ocdca in the cytosol. RXN-9548 (EC 3.1.2.14), no gene assigned.